AGORA2 Lactobacillus reuteri MM4 1A: Propanoate metabolism
Organism: Lactobacillus reuteri MM4 1A
4 reactions and 6 genes.
Reactions are grouped by the subsystem they have in other AGORA2 strains.

- (S)-propane-1,2-diol => H2O + Propanal in the cytoplasm. S Propane 1 2 diol dehydratase (EC 4.2.1.28), encoded by 548485.3.peg.93 and 548485.3.peg.94 and 548485.3.peg.95.
- 3-Hydroxypropanal + H+ + NADH => Propane-1,3-diol + NAD+ in the cytoplasm. 1,3-propanediol dehydrogenase (EC 1.1.1.202), no gene assigned.
- phosphate + Propanoyl-CoA => CoA + Propanoyl phosphate in the cytoplasm. Phosphate acetyltransferase (EC 2.3.1.8), encoded by 548485.3.peg.576.
- ADP + Propanoyl phosphate <=> ATP + Propionate in the cytoplasm. Propionate kinase (EC 2.7.2.1), encoded by 548485.3.peg.107 or 548485.3.peg.558.